EMBL GEMs Turicibacter sanguinis 2789STDY5834851: Methionine Metabolism
Organism: Turicibacter sanguinis 2789STDY5834851
10 reactions and 6 genes.
The model file names no subsystems; reactions are grouped by the subsystem or pathway that their identifiers have in BiGG, VMH, KEGG or MetaCyc, so a group may be only a fragment of its pathway.

reaction | equation | compartment | EC | gene rule | PMID
Homoserine O trans acetylase | Acetyl-CoA + L-Homoserine <-> CoA + O Acetyl L homoserine | cytosol | 2.3.1.31 | WP_055243324.1 | -
O acetylhomoserine  thiol  lyase | Hydrogen sulfide + O Acetyl L homoserine -> Acetate + H+ + L-Homocysteine | cytosol | 2.5.1.49 | - | -
Adenosylhomocysteinase | S-Adenosyl-L-homocysteine + H2O <-> Adenosine + L-Homocysteine | cytosol | 3.3.1.1 | - | -
S-adenosylhomocysteine nucleosidase | S-Adenosyl-L-homocysteine + H2O -> Adenine + S-Ribosyl-L-homocysteine | cytosol | 3.2.2.9 | WP_055276510.1 | -
Cytosine 5 methyltransferase | S-Adenosyl-L-methionine + Cytosine <-> S-Adenosyl-L-homocysteine + H+ + 5-Methylcytosine | cytosol | 2.1.1.37 | - | -
Methionine adenosyltransferase | ATP + H2O + L-Methionine -> S-Adenosyl-L-methionine + Phosphate + Diphosphate | cytosol | 2.5.1.6 | WP_055275982.1 | -
Methionine oxidation (spontaneous) | Hydrogen peroxide + L-Methionine -> H2O + L-Methionine Sulfoxide | cytosol | - | none (spontaneous) | -
L-methionine-S-oxide reductase | L-Methionine Sulfoxide + Reduced thioredoxin -> H2O + L-Methionine + Oxidized thioredoxin | cytosol | 1.8.4.14 | WP_055274764.1 or WP_055276184.1 or (WP_055244841.1 and WP_055274764.1) | -
Methionine oxidation 2 (spontaneous) | Hydrogen peroxide + L-Methionine -> H2O + L-methionine-R-sulfoxide | cytosol | - | none (spontaneous) | -
L-methionine-R-sulfoxide reductase | L-methionine-R-sulfoxide + Reduced thioredoxin -> H2O + L-Methionine + Oxidized thioredoxin | cytosol | 1.8.4.14 | WP_055276184.1 | -

Genes: WP_055276510.1, WP_055243324.1, WP_055275982.1, WP_055274764.1, WP_055276184.1, WP_055244841.1